AGORA2 Klebsiella pneumoniae subsp pneumoniae ST512 K30BO: Unassigned
Organism: Klebsiella pneumoniae subsp pneumoniae ST512 K30BO
6 reactions and 12 genes.
Reactions are grouped by the subsystem they have in other AGORA2 strains.

reaction | equation | compartment | EC | gene rule | PMID
OAADC: Oxaloacetate Decarboxylase | H+ + Oxaloacetate -> CO2 + Pyruvate | cytoplasm | 1.1.1.38, 1.1.1.40, 4.1.1.-, 4.1.1.3 | BN18_RS14395 | -
r0318i: Propanoate:CoA ligase (AMP-forming) irreversible | ATP + H+ + Propionate -> Propinol adenylate + Diphosphate | cytoplasm | - | WP_002885145.1 or BN18_RS03975 | -
r0220: Propinol Adenylate:Coa Ligase (AMP-Forming) Ec:6.2.1.17 Ec:6.2.1.1 | Propinol adenylate + CoA <-> AMP + H+ + Propanoyl-CoA | cytoplasm | 6.2.1.17 | BN18_RS03975 or WP_002885145.1 | -
r0339: ATP:(R)-Glycerate 3-Phosphotransferase Ec:2.7.1.31 | ATP + D-glycerate -> 3-Phospho-D-glycerate + ADP + H+ | cytoplasm | 2.7.1.31 | BN18_RS23380 or BN18_RS00490 or WP_002915222.1 or WP_002904836.1 or BN18_RS20395 or WP_002907739.1 or BN18_RS13165 or BN18_RS11575 | -
r0422: Isocitrate:NADP+ Oxidoreductase (Decarboxylating) Ec:1.1.1.42 | Isocitrate + NADP+ <-> oxalatosuccinate(3-) + H+ + NADPH | cytoplasm | 1.1.1.42 | BN18_RS09865 | -
r0082: Oxalosuccinate:NADP+ Oxidoreductase (Decarboxylating) Ec:1.1.1.42 | oxalatosuccinate(3-) + H+ -> 2-Oxoglutarate + CO2 | cytoplasm | 1.1.1.42 | BN18_RS09865 | -